Pentose phosphate pathway - Peribacillus sp. RS7
KEGG pathway perr00030
Organism: Peribacillus sp. RS7 (Prokaryotes > Bacteria > Bacilli > Peribacillus)
The steps and any description are KEGG's general ones. This genome's genes are matched to them by orthology.
Only part of this genome's gene assignments is listed here.
Class: Metabolism > Carbohydrate metabolism

Formaldehyde assimilation, ribulose monophosphate pathway (module M00345, complete in this genome):
Step 1: D-Ribulose 5-phosphate + Formaldehyde <=> D-arabino-Hex-3-ulose 6-phosphate (R05338, EC 4.1.2.43). Catalysed by 3-hexulose-6-phosphate synthase: hxlA (ACDZ29_05605), hxlA (ACDZ29_22300), hxlA (ACDZ29_22820).
Step 2: D-arabino-Hex-3-ulose 6-phosphate <=> D-Fructose 6-phosphate. Reaction R05339.
Step 3: D-Fructose 6-phosphate => D-Fructose 1,6-bisphosphate. ATP + D-Fructose 6-phosphate <=> ADP + D-Fructose 1,6-bisphosphate (R00756, EC 2.7.1.11). Catalysed by 6-phosphofructokinase 1: pfkA (ACDZ29_02760).
Step 4: D-Fructose 1,6-bisphosphate <=> D-Glyceraldehyde 3-phosphate. Reaction R01068.

Pentose phosphate pathway, oxidative phase, glucose-6P => ribulose-5P (module M00006, partly present):
Step 1: beta-D-Glucose 6-phosphate => D-Glucono-1,5-lactone 6-phosphate. Reaction R02736 or R10907.
Step 2: D-Glucono-1,5-lactone 6-phosphate => 6-Phospho-D-gluconate. Reaction R02035.
Step 3: 6-Phospho-D-gluconate => D-Ribulose 5-phosphate. 6-Phospho-D-gluconate + NADP+ <=> D-Ribulose 5-phosphate + CO2 + NADPH + H+ (R01528, EC 1.1.1.44). Catalysed by 6-phosphogluconate dehydrogenase: gndA (ACDZ29_00550), gnd (ACDZ29_12380). Alternatively: 6-Phospho-D-gluconate + NAD+ <=> D-Ribulose 5-phosphate + CO2 + NADH + H+ (R10221, EC 1.1.1.343). Catalysed by 6-phosphogluconate dehydrogenase: gndA, gnd.

Further reactions:
D-Fructose 1,6-bisphosphate => D-Fructose 6-phosphate. D-Fructose 1,6-bisphosphate + H2O <=> D-Fructose 6-phosphate + Orthophosphate (R00762, EC 3.1.3.11). Catalysed by fructose-1,6-bisphosphatase II: glpX (ACDZ29_09500).

Modules complete in this genome:
Formaldehyde assimilation, ribulose monophosphate pathway (M00345)
